Xylene degradation in Enterococcus faecium
Subsystem of 1352.8996 (emmamglass/PATHGENN), a genome-scale metabolic model of Enterococcus faecium. It holds 3 reactions and 2 genes.
The model file names no subsystems; reactions are grouped by the subsystem or pathway that their identifiers have in BiGG, VMH, KEGG or MetaCyc, so a group may be only a fragment of its pathway.
The model names genes by KEGG entries, such as efc:EFAU004_02325. These are probably homologs, not this organism's own genes.

1. 4-Methylcatechol:oxygen 2,3-oxidoreductase(decyclizing), EC 1.13.11.2
   4-Methylcatechol + O2 → 2-Hydroxy-5-methyl-cis,cis-muconic semialdehyde + H+  (cytosol)
   Genes: efc:EFAU004_02325

2. 3-Methylcatechol:oxygen 2,3-oxidoreductase(decyclizing), EC 1.13.11.2
   3-Methylcatechol + O2 → 2-Hydroxy-6-oxo-hept-2,4-dienoate + H+  (cytosol)
   Genes: efc:EFAU004_02325

3. 2-Hydroxy-5-Methyl-Cis,Cis-Muconate 2-Oxo-5-Methyl-Cis-Muconate Isomerase, EC 5.3.2.-
   2-Hydroxy-5-methyl-cis,cis-muconate ⇌ 2-Oxo-5-methyl-cis-muconate  (cytosol)
   Genes: efc:EFAU004_01302